Secondary bile acid biosynthesis - Mycobacterium sp. KMS
KEGG pathway mkm00121
Organism: Mycobacterium sp. KMS (Prokaryotes > Bacteria > Actinomycetota > Mycobacterium)
Projected from a reference pathway through KEGG orthologs, so not all of it need apply to this organism.
Class: Metabolism > Lipid metabolism

## Genes
  Mkms_4448: short-chain dehydrogenase/reductase SDR [K00076; EC 1.1.1.159]
  Mkms_4501: short-chain dehydrogenase/reductase SDR [K00076; EC 1.1.1.159]
  Mkms_4694: short-chain dehydrogenase/reductase SDR [K00076; EC 1.1.1.159]
  Mkms_0233: AMP-dependent synthetase and ligase [K15868; EC 6.2.1.7]
